A KEGG organism pathway
Organism: Halodesulfurarchaeum formicicum HSR6 (Prokaryotes > Archaea > Methanobacteriota > Halodesulfurarchaeum)
Derived from the reference map by orthology, which does not show that the pathway is active here.

Reactions
Ubiquinone + NADH + H+ => Ubiquinol + NAD+. Ubiquinone + NADH + H+ + 4 H+ <=> Ubiquinol + NAD+ + 4 H+ (R11945, EC 7.1.1.2). Catalysed by NADH-quinone oxidoreductase subunit A: nuoA (HSR6_1216); NADH-quinone oxidoreductase subunit B: nuoB (HSR6_1215); NADH-quinone oxidoreductase subunit C/D: nuoC (HSR6_1214).

The pathway described above: Oxidative phosphorylation - Halodesulfurarchaeum formicicum HSR6
KEGG pathway hhsr00190
Class: Metabolism > Energy metabolism

Modules complete in this genome
Succinate dehydrogenase, prokaryotes (M00149)
V/A-type ATPase, prokaryotes (M00159)
